GCA_001314995.1 (dienerlab/2026_strain_course): glyoxylate cycle
Organism: an organism or community that the file does not name
10 reactions and 2 genes.

reaction | equation | compartment | EC | gene rule | PMID
rxn00248_c0: (S)-malate:NAD+ oxidoreductase | NAD + L-Malate <=> H+ + NADH + Oxaloacetate | cytosol | 1.1.1.37 | CP012938_1_3951 | -
rxn00256_c0: acetyl-CoA:oxaloacetate C-acetyltransferase (thioester-hydrolysing) | H2O + Acetyl-CoA + Oxaloacetate => H+ + CoA + Citrate | cytosol | 2.3.3.3, 2.3.3.16, 2.3.3.1 | - | -
rxn00973_c0: citrate hydroxymutase | Citrate <=> Isocitrate | cytosol | 4.2.1.3 | CP012938_1_2080 | -
rxn01388_c0: isocitrate hydro-lyase (cis-aconitate-forming) | Isocitrate <=> H2O + cis-Aconitate | cytosol | 4.2.1.3 | CP012938_1_2080 | -
rxn00974_c0: citrate hydro-lyase (cis-aconitate-forming) | Citrate <=> H2O + cis-Aconitate | cytosol | 4.2.1.3 | CP012938_1_2080 | -
rxn15280_c0: isocitrate hydro-lyase (cis-aconitate-forming) | D-threo-Isocitric acid <=> H2O + cis-Aconitate | cytosol | 4.2.1.3 | CP012938_1_2080 | -
rxn15281_c0: isocitrate hydro-lyase (cis-aconitate-forming) | D-erythro-Isocitric acid <=> H2O + cis-Aconitate | cytosol | 4.2.1.3 | CP012938_1_2080 | -
rxn15171_c0: citrate hydroxymutase | Citrate <=> D-threo-Isocitric acid | cytosol | 4.2.1.3 | CP012938_1_2080 | -
rxn15172_c0: citrate hydroxymutase | Citrate <=> D-erythro-Isocitric acid | cytosol | 4.2.1.3 | CP012938_1_2080 | -
rxn02459_c0: 3-(3,5-Diiodo-4-hydroxyphenyl)lactate:NAD+ oxidoreductase | NAD + 3-(3,5-Diiodo-4-hydroxyphenyl)lactate <=> H+ + NADH + 3,5-Diiodo-4-hydroxyphenylpyruvate | cytosol | 1.1.1.37 | CP012938_1_3951 | -